model (coltonlloyd/OptAux): Citric Acid Cycle
Organism: Escherichia coli str. K-12 substr. MG1655
14 reactions and 22 genes.

reaction | equation | compartment | EC | gene rule | PMID
Fumarate reductase | Fumarate + 2-Demethylmenaquinol 8 → Succinate + 2-Demethylmenaquinone 8 | cytosol | 1.3.99.1 | frdD and frdC and frdB and frdA | -
Succinyl-CoA synthetase (ADP-forming) | ATP + Succinate + CoA ⇌ Succinyl-CoA + ADP + Phosphate | cytosol | 6.2.1.5 | sucC and sucD | -
Fumarase | Fumarate + H2O ⇌ L-Malate | cytosol | 4.2.1.2 | fumA or fumB or fumC | -
Malate dehydrogenase | L-Malate + NAD+ ⇌ NADH + Oxaloacetate + H+ | cytosol | 1.1.1.299, 1.1.1.37 | mdh | -
Citrate synthase | H2O + Acetyl-CoA + Oxaloacetate → Citrate + CoA + H+ | cytosol | 2.3.3.1, 2.3.3.16, 2.3.3.3 | gltA | -
Aconitase (half-reaction A, Citrate hydro-lyase) | Citrate ⇌ H2O + Cis-Aconitate | cytosol | 4.2.1.3 | acnB or acnA | -
Aconitase (half-reaction B, Isocitrate hydro-lyase) | H2O + Cis-Aconitate ⇌ Isocitrate | cytosol | 4.2.1.3 | acnB or acnA | -
Isocitrate dehydrogenase (NADP) | Isocitrate + NADP+ ⇌ 2-Oxoglutarate + CO2 + NADPH | cytosol | 1.1.1.42 | icd | -
2-Oxogluterate dehydrogenase | 2-Oxoglutarate + CoA + NAD+ → NADH + Succinyl-CoA + CO2 | cytosol | 1.2.1.52, 1.2.4.2, 1.8.1.4 | lpd and sucA and sucB | -
Citrate lyase | Citrate → Acetate + Oxaloacetate | cytosol | 4.1.3.6 | (citF and citE and citD) and citX | -
Malate oxidase | O2 + L-Malate ⇌ Oxaloacetate + Hydrogen peroxide | cytosol | 1.1.5.4 | - | -
Malate dehydrogenase (ubiquinone 8 as acceptor) | L-Malate + Ubiquinone-8 → Ubiquinol-8 + Oxaloacetate | cytosol | - | mqo | -
Malate dehydrogenase (menaquinone 8 as acceptor) | L-Malate + Menaquinone 8 → Menaquinol 8 + Oxaloacetate | cytosol | - | mqo | -
Fumarate reductase | Fumarate + Menaquinol 8 → Succinate + Menaquinone 8 | cytosol | - | frdD and frdC and frdB and frdA | -